chitin degradation to ethanol in an organism or community that the file does not name
Subsystem of filtered-Reactions.tbl (DriesClose/Validation-PaRMMoSaHN), a genome-scale metabolic model of an organism or community that the file does not name. It holds 5 reactions and 2 genes.

1. (S)-malate:NAD+ oxidoreductase (decarboxylating) (rxn00159_c0), EC 1.1.1.38
   NAD + L-Malate => CO2 + Pyruvate + NADH  (cytosol)
   Genes: KMAKEL_03275

2. oxaloacetate carboxy-lyase (pyruvate-forming) (rxn00162_c0), EC 1.1.1.38
   H+ + Oxaloacetate => CO2 + Pyruvate  (cytosol)
   Genes: KMAKEL_21530 or KMAKEL_03275

3. Acetate:CoA ligase (AMP-forming) (rxn00175_c0), EC 6.2.1.1
   ATP + CoA + Acetate => H+ + AMP + PPi + Acetyl-CoA  (cytosol)

4. ATP:acetate adenylyltransferase (rxn00226_c0), EC 6.2.1.1
   ATP + Acetate => PPi + Acetyl adenylate  (cytosol)

5. acetyl adenylate:CoA acetyltransferase (rxn00176_c0), EC 6.2.1.1
   CoA + Acetyl adenylate => H+ + AMP + Acetyl-CoA  (cytosol)